SRR9274829.asm1 (Gibbons-Lab/2021_microbiome_course_data): Cell Wall/Membrane/Envelope Metabolism
Organism: an organism or community that the file does not name
3 reactions and 2 genes.
The model file names no subsystems; reactions are grouped by the subsystem or pathway that their identifiers have in BiGG, VMH, KEGG or MetaCyc, so a group may be only a fragment of its pathway.

1. UDP-N-acetylglucosamine diphosphorylase
   N-Acetyl-D-glucosamine 1-phosphate + UTP + H+ -> Diphosphate + UDP-N-acetyl-D-glucosamine  (cytosol)
   Genes: k141_27_113

2. UDP-N-acetylglucosamine 1-carboxyvinyltransferase
   Phosphoenolpyruvate + UDP-N-acetyl-D-glucosamine -> Phosphate + UDP-N-acetyl-3-O-(1-carboxyvinyl)-D-glucosamine  (cytosol)
   Genes: k141_30_26

3. UDP-N-acetylglucosamine-N-acetylmuramyl-(pentapeptide)pyrophosphoryl-undecaprenol N-acetylglucosamine transferase
   Undecaprenyl-diphospho-N-acetylmuramoyl-L-alanyl-gamma-D-glutamyl-L-lysyl-D-alanyl-D-alanine + UDP-N-acetyl-D-glucosamine <-> Undecaprenyl-diphospho-N-acetylmuramoyl-(N-acetylglucosamine)-L-alanyl-gamma-D-glutamyl-L-lysyl-D-alanyl-D-alanine + UDP + H+  (cytosol)